One subsystem of BiGGr 562_46723, a genome-scale metabolic model of Escherichia coli (genome 562.46723): 246 reactions and 26 genes (part 1 of 2).
The model file names no subsystems; reactions are grouped by the subsystem or pathway that their identifiers have in BiGG, VMH, KEGG or MetaCyc, so a group may be only a fragment of its pathway.

reaction | equation | compartment | EC | gene rule | PMID
Glycerophosphodiester phosphodiesterase (Glycerophosphocholine) | choline alfoscerate + H2O => choline + sn-glycerol 3-phosphate(2-) + hydron | cytosol | 3.1.4.2, 3.1.4.46 | LKOMKNJG_00387 | -
Phosphatidylglycerol synthase (n-C18:0) | CDP-1,2-dioctadecanoylglycerol + sn-glycerol 3-phosphate(2-) => Phosphatidylglycerophosphate (dioctadecanoyl, n-C18:0) + cytidine 5'-monophosphate(2-) + hydron | cytosol | - | LKOMKNJG_02134 | -
Phosphatidylglycerol phosphate phosphatase (n-C18:0) | Phosphatidylglycerophosphate (dioctadecanoyl, n-C18:0) + H2O => Phosphatidylglycerol (dioctadecanoyl, n-C18:0) + phosphate | cytosol | - | LKOMKNJG_04117 or LKOMKNJG_02882 | -
Lysophospholipase L2 (acyltransferase, 2-acyl-glycerophosphoglycerol, n-C18:0) | 2-Acyl-sn-glycero-3-phosphoglycerol (n-C18:0) + Phosphatidylglycerol (dioctadecanoyl, n-C18:0) => Acyl phosphatidylglycerol (n-C18:0) + sn-glycero-3-phosphoglycerol(1-) | cytosol | - | LKOMKNJG_05272 | -
Glycerophosphodiester phosphodiesterase (Glycerophosphoglycerol) | sn-glycero-3-phosphoglycerol(1-) + H2O => sn-glycerol 3-phosphate(2-) + glycerol + hydron | cytosol | 3.1.4.46 | LKOMKNJG_00387 | -
Glycerol-3-phosphate acyltransferase (C14:1) | Cis-tetradec-7-enoyl-[acyl-carrier protein] (n-C14:1) + sn-glycerol 3-phosphate(2-) => 1-tetradec-7-enoyl-sn-glycerol 3-phosphate + Acyl carrier protein | cytosol | - | LKOMKNJG_03226 and LKOMKNJG_05037 | -
1-tetradec-7-enoyl-sn-glycerol 3-phosphate O-acyltransferase (n-C14:1) | 1-tetradec-7-enoyl-sn-glycerol 3-phosphate + Cis-tetradec-7-enoyl-[acyl-carrier protein] (n-C14:1) => Acyl carrier protein + 1,2-ditetradec-7-enoyl-sn-glycerol 3-phosphate | cytosol | - | LKOMKNJG_00795 | -
CDP-diacylglycerol synthetase (n-C14:1) | 1,2-ditetradec-7-enoyl-sn-glycerol 3-phosphate + CTP(4-) + hydron => CDP-1,2-ditetradec-7-enoylglycerol + diphosphate(3-) | cytosol | - | LKOMKNJG_04443 | -
CDP-Diacylglycerol pyrophostatase (n-C14:1) | CDP-1,2-ditetradec-7-enoylglycerol + H2O => 1,2-ditetradec-7-enoyl-sn-glycerol 3-phosphate + cytidine 5'-monophosphate(2-) + 2 hydron | cytosol | - | LKOMKNJG_05174 | -
Phosphatidate phosphatase (n-C14:1) | 1,2-ditetradec-7-enoyl-sn-glycerol 3-phosphate + H2O => 1,2-di-(7Z-tetradecenoyl)-sn-glycerol + phosphate | cytosol | - | LKOMKNJG_02882 | -
Diacylglycerol kinase (n-C14:1) | 1,2-di-(7Z-tetradecenoyl)-sn-glycerol + ATP(4-) => 1,2-ditetradec-7-enoyl-sn-glycerol 3-phosphate + ADP(3-) + hydron | cytosol | - | LKOMKNJG_05036 | -
CDP-diacylglycerol synthetase (n-C16:0) | CTP(4-) + hydron + 1,2-dihexadecanoyl-sn-glycerol-3-phosphate(2-) => CDP-dipalmitoyl-sn-glycerol(2-) + diphosphate(3-) | cytosol | 2.7.7.41 | LKOMKNJG_04443 | -
CDP-Diacylglycerol pyrophostatase (n-C16:0) | CDP-dipalmitoyl-sn-glycerol(2-) + H2O => cytidine 5'-monophosphate(2-) + 2 hydron + 1,2-dihexadecanoyl-sn-glycerol-3-phosphate(2-) | cytosol | 3.6.1.26 | LKOMKNJG_05174 | -
CDP-diacylglycerol synthetase (n-C16:1) | 1,2-dihexadec-9-enoyl-sn-glycerol 3-phosphate + CTP(4-) + hydron => CDP-1,2-dihexadec-9-enoylglycerol + diphosphate(3-) | cytosol | - | LKOMKNJG_04443 | -
CDP-Diacylglycerol pyrophostatase (n-C16:1) | CDP-1,2-dihexadec-9-enoylglycerol + H2O => 1,2-dihexadec-9-enoyl-sn-glycerol 3-phosphate + cytidine 5'-monophosphate(2-) + 2 hydron | cytosol | - | LKOMKNJG_05174 | -
Phosphatidate phosphatase (n-C16:1) | 1,2-dihexadec-9-enoyl-sn-glycerol 3-phosphate + H2O => 1,2-di-palmitoleoyl-2-sn-glycerol + phosphate | cytosol | - | LKOMKNJG_02882 | -
Diacylglycerol kinase (n-C16:1) | 1,2-di-palmitoleoyl-2-sn-glycerol + ATP(4-) => 1,2-dihexadec-9-enoyl-sn-glycerol 3-phosphate + ADP(3-) + hydron | cytosol | - | LKOMKNJG_05036 | -
CDP-diacylglycerol synthetase (n-C18:1) | 1,2-dioctadec-11-enoyl-sn-glycerol 3-phosphate + CTP(4-) + hydron => CDP-1,2-dioctadec-11-enoylglycerol + diphosphate(3-) | cytosol | - | LKOMKNJG_04443 | -
CDP-Diacylglycerol pyrophostatase (n-C18:1) | CDP-1,2-dioctadec-11-enoylglycerol + H2O => 1,2-dioctadec-11-enoyl-sn-glycerol 3-phosphate + cytidine 5'-monophosphate(2-) + 2 hydron | cytosol | - | LKOMKNJG_05174 | -
Phosphatidate phosphatase (n-C18:1) | 1,2-dioctadec-11-enoyl-sn-glycerol 3-phosphate + H2O => 1,2-di-[(11Z)-octadecenoyl]glycerol + phosphate | cytosol | - | LKOMKNJG_02882 | -
Diacylglycerol kinase (n-C18:1) | 1,2-di-[(11Z)-octadecenoyl]glycerol + ATP(4-) => 1,2-dioctadec-11-enoyl-sn-glycerol 3-phosphate + ADP(3-) + hydron | cytosol | - | LKOMKNJG_05036 | -
CDP-diacylglycerol synthetase (n-C14:0) | CTP(4-) + hydron + 1,2-dimyrsitoylphosphatidate(2-) => CDP-1,2-ditetradecanoylglycerol + diphosphate(3-) | cytosol | - | LKOMKNJG_04443 | -
Phosphatidylserine syntase (n-C14:0) | CDP-1,2-ditetradecanoylglycerol + L-serine => Phosphatidylserine (ditetradecanoyl, n-C14:0) + cytidine 5'-monophosphate(2-) + hydron | cytosol | - | LKOMKNJG_01252 | -
Phosphatidylserine decarboxylase (n-C14:0) | Phosphatidylserine (ditetradecanoyl, n-C14:0) + hydron => Phosphatidylethanolamine (ditetradecanoyl, n-C14:0) + CO2 | cytosol | - | LKOMKNJG_04897 | -
CDP-diacylglycerol synthetase (n-C18:0) | 1,2-dioctadecanoyl-sn-glycerol 3-phosphate + CTP(4-) + hydron => CDP-1,2-dioctadecanoylglycerol + diphosphate(3-) | cytosol | - | LKOMKNJG_04443 | -
Phosphatidylserine syntase (n-C18:0) | CDP-1,2-dioctadecanoylglycerol + L-serine => Phosphatidylserine (dioctadecanoyl, n-C18:0) + cytidine 5'-monophosphate(2-) + hydron | cytosol | - | LKOMKNJG_01252 | -
Phosphatidylserine decarboxylase (n-C18:0) | Phosphatidylserine (dioctadecanoyl, n-C18:0) + hydron => CO2 + 1,2-distearoylphosphatidylethanolamine zwitterion | cytosol | - | LKOMKNJG_04897 | -
aldose reductase (acetol) | hydroxyacetone + hydron + NADH(2-) => (R)-propane-1,2-diol + NAD(1-) | cytosol | - | LKOMKNJG_05141 | -
Phosphatidylserine decarboxylase (n-C16:0) | Phosphatidylserine (dihexadecanoyl, n-C16:0) + hydron => CO2 + 1,2-dihexadecanoyl-sn-glycero-3-phosphoethanolamine zwitterion | cytosol | - | LKOMKNJG_04897 | -
Phosphatidylserine decarboxylase (n-C16:1) | Phosphatidylserine (dihexadec-9-enoyl, n-C16:1) + hydron => Phosphatidylethanolamine (dihexadec-9enoyl, n-C16:1) + CO2 | cytosol | - | LKOMKNJG_04897 | -
Cyclopropane fatty acid synthase (Phosphatidylethanolamine, n-C16:0) | Phosphatidylethanolamine (dihexadec-9enoyl, n-C16:1) + 2 (S)-S-adenosyl-L-methionine => Cyclopropane phosphatidylethanolamine (dihexadec-9,10-cyclo-anoyl, n-C16:0 cyclo) + 2 S-adenosyl-L-homocysteine zwitterion + 2 hydron | cytosol | - | LKOMKNJG_02419 | -
Phosphatidylserine decarboxylase (n-C14:1) | Phosphatidylserine (ditetradec-7-enoyl, n-C14:1) + hydron => Phosphatidylethanolamine (ditetradec-7-enoyl, n-C14:1) + CO2 | cytosol | - | LKOMKNJG_04897 | -
Phosphatidylserine decarboxylase (n-C12:0) | Phosphatidylserine (didodecanoyl, n-C12:0) + hydron => Phosphatidylethanolamine (didodecanoyl, n-C12:0) + CO2 | cytosol | - | LKOMKNJG_04897 | -
CDP-diacylglycerol synthetase (n-C12:0) | 1,2-didodecanoyl-sn-glycerol 3-phosphate + CTP(4-) + hydron => CDP-1,2-didodecanoylglycerol + diphosphate(3-) | cytosol | - | LKOMKNJG_02790 | -
Phosphatidylglycerol synthase (n-C12:0) | CDP-1,2-didodecanoylglycerol + sn-glycerol 3-phosphate(2-) => Phosphatidylglycerophosphate (didodecanoyl, n-C12:0) + cytidine 5'-monophosphate(2-) + hydron | cytosol | - | LKOMKNJG_02134 | -
Phosphatidylglycerol phosphate phosphatase (n-C14:0) | Phosphatidylglycerophosphate (didodecanoyl, n-C12:0) + H2O => Phosphatidylglycerol (didodecanoyl, n-C12:0) + phosphate | cytosol | - | LKOMKNJG_04117 or LKOMKNJG_02882 | -
Lysophospholipase L2 (acyltransferase, 2-acyl-glycerophosphoglycerol, n-C12:0) | 2-Acyl-sn-glycero-3-phosphoglycerol (n-C12:0) + Phosphatidylglycerol (didodecanoyl, n-C12:0) => Acyl phosphatidylglycerol (n-C12:0) + sn-glycero-3-phosphoglycerol(1-) | cytosol | - | LKOMKNJG_05272 | -
Lysophospholipase L2 (acyltransferase, 2-acyl-glycerophosphoethanolamine, n-C12:0) | 2-Acyl-sn-glycero-3-phosphoethanolamine (n-C12:0) + Phosphatidylglycerol (didodecanoyl, n-C12:0) => Acyl phosphatidylglycerol (n-C12:0) + glycerophosphatidylethanolamine | cytosol | - | LKOMKNJG_05272 | -
Glycerophosphodiester phosphodiesterase (Glycerophosphoethanolamine) | glycerophosphatidylethanolamine + H2O => ethanolaminium(1+) + sn-glycerol 3-phosphate(2-) + hydron | cytosol | 3.1.4.2, 3.1.4.46 | LKOMKNJG_00387 | -
Glycerol-3-phosphate acyltransferase (C18:1) | Cis-octadec-11-enoyl-[acyl-carrier protein] (n-C18:1) + sn-glycerol 3-phosphate(2-) => 1-octadec-11-enoyl-sn-glycerol 3-phosphate + Acyl carrier protein | cytosol | - | LKOMKNJG_03226 and LKOMKNJG_05037 | -
1-octadec-7-enoyl-sn-glycerol 3-phosphate O-acyltransferase (n-C18:1) | 1-octadec-11-enoyl-sn-glycerol 3-phosphate + Cis-octadec-11-enoyl-[acyl-carrier protein] (n-C18:1) => Acyl carrier protein + 1,2-dioctadec-11-enoyl-sn-glycerol 3-phosphate | cytosol | - | LKOMKNJG_00795 | -
Phosphatidylglycerol synthase (n-C14:1) | CDP-1,2-ditetradec-7-enoylglycerol + sn-glycerol 3-phosphate(2-) => Phosphatidylglycerophosphate (ditetradec-7-enoyl, n-C14:1) + cytidine 5'-monophosphate(2-) + hydron | cytosol | - | LKOMKNJG_02134 | -
Phosphatidylglycerol phosphate phosphatase (n-C14:1) | Phosphatidylglycerophosphate (ditetradec-7-enoyl, n-C14:1) + H2O => Phosphatidylglycerol (ditetradec-7-enoyl, n-C14:1) + phosphate | cytosol | - | LKOMKNJG_04117 or LKOMKNJG_02882 | -
Lysophospholipase L2 (acyltransferase, 2-acyl-glycerophosphoglycerol, n-C14:1) | 2-Acyl-sn-glycero-3-phosphoglycerol (n-C14:1) + Phosphatidylglycerol (ditetradec-7-enoyl, n-C14:1) => Acyl phosphatidylglycerol (n-C14:1) + sn-glycero-3-phosphoglycerol(1-) | cytosol | - | LKOMKNJG_05272 | -
Lysophospholipase L2 (acyltransferase, 2-acyl-glycerophosphoethanolamine, n-C14:1) | 2-Acyl-sn-glycero-3-phosphoethanolamine (n-C14:1) + Phosphatidylglycerol (ditetradec-7-enoyl, n-C14:1) => Acyl phosphatidylglycerol (n-C14:1) + glycerophosphatidylethanolamine | cytosol | - | LKOMKNJG_05272 | -
Phosphatidylserine decarboxylase (n-C18:1) | Phosphatidylserine (dioctadec-11-enoyl, n-C18:1) + hydron => Phosphatidylethanolamine (dioctadec-11-enoyl, n-C18:1) + CO2 | cytosol | - | LKOMKNJG_04897 | -
Cyclopropane fatty acid synthase (Phosphatidylethanolamine, n-C18:0) | Phosphatidylethanolamine (dioctadec-11-enoyl, n-C18:1) + 2 (S)-S-adenosyl-L-methionine => Cyclopropane phosphatidylethanolamine (dioctadec-11,12-cyclo-anoyl, n-C18:0 cyclo) + 2 S-adenosyl-L-homocysteine zwitterion + 2 hydron | cytosol | - | LKOMKNJG_02419 | -
Acyl-(acyl carrier protein):phosphate acyltransferase (C14:0) | Myristoyl-ACP (n-C14:0ACP) + hydron + phosphate => Acyl carrier protein + Tetradecanoyl-phosphate (n-C14:0) | cytosol | - | LKOMKNJG_03226 and LKOMKNJG_03230 | -
Acyl-phosphate:glycerol-3-phosphate acyltransferase (C14:0) | Tetradecanoyl-phosphate (n-C14:0) + sn-glycerol 3-phosphate(2-) => 1-tetradecanoyl-sn-glycerol 3-phosphate + hydron + phosphate | cytosol | - | LKOMKNJG_00757 | -
1-tetradecanoyl-sn-glycerol 3-phosphate O-acyltransferase (n-C14:0) | 1-tetradecanoyl-sn-glycerol 3-phosphate + Myristoyl-ACP (n-C14:0ACP) => Acyl carrier protein + 1,2-dimyrsitoylphosphatidate(2-) | cytosol | - | LKOMKNJG_00795 | -
Phosphatidate phosphatase (n-C14:0) | H2O + 1,2-dimyrsitoylphosphatidate(2-) => 1,2 ditetradecanoylglycerol + phosphate | cytosol | - | LKOMKNJG_02882 | -
diacylglycerol kinase (n-C14:0) | 1,2 ditetradecanoylglycerol + ATP(4-) => ADP(3-) + hydron + 1,2-dimyrsitoylphosphatidate(2-) | cytosol | - | LKOMKNJG_05036 | -
Acyl-(acyl carrier protein):phosphate acyltransferase (C14:1) | Cis-tetradec-7-enoyl-[acyl-carrier protein] (n-C14:1) + hydron + phosphate => Acyl carrier protein + Tetradecanoyl-phosphate (n-C14:1) | cytosol | - | LKOMKNJG_03226 and LKOMKNJG_03230 | -
Acyl-phosphate:glycerol-3-phosphate acyltransferase (C14:1) | Tetradecanoyl-phosphate (n-C14:1) + sn-glycerol 3-phosphate(2-) => 1-tetradec-7-enoyl-sn-glycerol 3-phosphate + hydron + phosphate | cytosol | - | LKOMKNJG_00757 | -
Acyl-(acyl carrier protein):phosphate acyltransferase (C16:1) | Cis-hexadec-9-enoyl-[acyl-carrier protein] (n-C16:1) + hydron + phosphate => Acyl carrier protein + Hexadecanoyl-phosphate (n-C16:1) | cytosol | - | LKOMKNJG_03226 and LKOMKNJG_03230 | -
Acyl-phosphate:glycerol-3-phosphate acyltransferase (C16:1) | Hexadecanoyl-phosphate (n-C16:1) + sn-glycerol 3-phosphate(2-) => 1-hexadec-9-enoyl-sn-glycerol 3-phosphate + hydron + phosphate | cytosol | - | LKOMKNJG_00757 | -
1-hexadec-7-enoyl-sn-glycerol 3-phosphate O-acyltransferase (n-C16:1) | 1-hexadec-9-enoyl-sn-glycerol 3-phosphate + Cis-hexadec-9-enoyl-[acyl-carrier protein] (n-C16:1) => Acyl carrier protein + 1,2-dihexadec-9-enoyl-sn-glycerol 3-phosphate | cytosol | - | LKOMKNJG_00795 | -
Acyl-(acyl carrier protein):phosphate acyltransferase (C18:0) | Octadecanoyl-ACP (n-C18:0ACP) + hydron + phosphate => Acyl carrier protein + Octadecanoyl-phosphate (n-C18:0) | cytosol | - | LKOMKNJG_03226 and LKOMKNJG_03230 | -
Acyl-phosphate:glycerol-3-phosphate acyltransferase (C18:0) | Octadecanoyl-phosphate (n-C18:0) + sn-glycerol 3-phosphate(2-) => 1-stearoyl-sn-glycero-3-phosphate(2-) + hydron + phosphate | cytosol | - | LKOMKNJG_00757 | -
1-octadecanoyl-sn-glycerol 3-phosphate O-acyltransferase (n-C18:0) | 1-stearoyl-sn-glycero-3-phosphate(2-) + Octadecanoyl-ACP (n-C18:0ACP) => Acyl carrier protein + 1,2-dioctadecanoyl-sn-glycerol 3-phosphate | cytosol | - | LKOMKNJG_00795 | -
Phosphatidate phosphatase (n-C18:0) | 1,2-dioctadecanoyl-sn-glycerol 3-phosphate + H2O => 1,2-dioctadecanoyl-sn-glycerol + phosphate | cytosol | - | LKOMKNJG_02882 | -
Diacylglycerol kinase (n-C18:0) | 1,2-dioctadecanoyl-sn-glycerol + ATP(4-) => 1,2-dioctadecanoyl-sn-glycerol 3-phosphate + ADP(3-) + hydron | cytosol | - | LKOMKNJG_05036 | -
Acyl-(acyl carrier protein):phosphate acyltransferase (C12:0) | Dodecanoyl-ACP (n-C12:0ACP) + hydron + phosphate => Acyl carrier protein + Dodecanoly-phosphate (n-C12:0) | cytosol | - | LKOMKNJG_03226 and LKOMKNJG_03230 | -
Acyl-phosphate:glycerol-3-phosphate acyltransferase (C12:0) | Dodecanoly-phosphate (n-C12:0) + sn-glycerol 3-phosphate(2-) => 1-lauroyl-sn-glycerol 3-phosphate(2-) + hydron + phosphate | cytosol | - | LKOMKNJG_00757 | -
1-tetradecanoyl-sn-glycerol 3-phosphate O-acyltransferase (n-C12:0) | 1-lauroyl-sn-glycerol 3-phosphate(2-) + Dodecanoyl-ACP (n-C12:0ACP) => Acyl carrier protein + 1,2-didodecanoyl-sn-glycerol 3-phosphate | cytosol | - | LKOMKNJG_00795 | -
Phosphatidate phosphatase (n-C12:0) | 1,2-didodecanoyl-sn-glycerol 3-phosphate + H2O => 1,2-dilauroyl-sn-glycerol + phosphate | cytosol | - | LKOMKNJG_02882 | -
Diacylglycerol kinase (n-C12:0) | 1,2-dilauroyl-sn-glycerol + ATP(4-) => 1,2-didodecanoyl-sn-glycerol 3-phosphate + ADP(3-) + hydron | cytosol | - | LKOMKNJG_03353 | -
Acyl-(acyl carrier protein):phosphate acyltransferase (C16:0) | Palmitoyl-ACP (n-C16:0ACP) + hydron + phosphate => Acyl carrier protein + Hexadecanoyl-phosphate (n-C16:0) | cytosol | - | LKOMKNJG_03226 and LKOMKNJG_03230 | -
Acylphosphatase (C16:0) | Hexadecanoyl-phosphate (n-C16:0) + H2O => 2 hydron + hexadecanoate + phosphate | cytosol | - | LKOMKNJG_03522 | -
Acyl-(acyl carrier protein):phosphate acyltransferase (C18:1) | Cis-octadec-11-enoyl-[acyl-carrier protein] (n-C18:1) + hydron + phosphate => Acyl carrier protein + Octadecanoyl-phosphate (n-C18:1) | cytosol | - | LKOMKNJG_03226 and LKOMKNJG_03230 | -
Acyl-phosphate:glycerol-3-phosphate acyltransferase (C18:1) | Octadecanoyl-phosphate (n-C18:1) + sn-glycerol 3-phosphate(2-) => 1-octadec-11-enoyl-sn-glycerol 3-phosphate + hydron + phosphate | cytosol | - | LKOMKNJG_00757 | -
Acylphosphatase (C18:1) | Octadecanoyl-phosphate (n-C18:1) + H2O => 2 hydron + oleate + phosphate | cytosol | - | LKOMKNJG_03522 | -
2-acyl-glycerophospho-glycerol acyltransferase (n-C18:1) | 2-Acyl-sn-glycero-3-phosphoglycerol (n-C18:1) + ATP(4-) + oleate => Phosphatidylglycerol (dioctadec-11-enoyl, n-C18:1) + adenosine 5'-monophosphate(2-) + diphosphate(3-) | cytosol | - | LKOMKNJG_00996 | -
Lysophospholipase L2 (acyltransferase, 2-acyl-glycerophosphoglycerol, n-C18:1) | 2-Acyl-sn-glycero-3-phosphoglycerol (n-C18:1) + Phosphatidylglycerol (dioctadec-11-enoyl, n-C18:1) => Acyl phosphatidylglycerol (n-C18:1) + sn-glycero-3-phosphoglycerol(1-) | cytosol | - | LKOMKNJG_05272 | -
Lysophospholipase L2 (acyltransferase, 2-acyl-glycerophosphoethanolamine, n-C18:1) | 2-Acyl-sn-glycero-3-phosphoethanolamine (n-C18:1) + Phosphatidylglycerol (dioctadec-11-enoyl, n-C18:1) => Acyl phosphatidylglycerol (n-C18:1) + glycerophosphatidylethanolamine | cytosol | - | LKOMKNJG_05272 | -
Cyclopropane fatty acid synthase (Phosphatidylglycerol, n-C18:0) | Phosphatidylglycerol (dioctadec-11-enoyl, n-C18:1) + 2 (S)-S-adenosyl-L-methionine => Cyclopropane phosphatidylglycerol (dioctadec-11,12-cyclo-anoyl, n-C18:0 cyclo) + 2 S-adenosyl-L-homocysteine zwitterion + 2 hydron | cytosol | - | LKOMKNJG_02419 | -
2-acyl-glycerophospho-ethanolamine acyltransferase (n-C18:1) | 2-Acyl-sn-glycero-3-phosphoethanolamine (n-C18:1) + ATP(4-) + oleate => Phosphatidylethanolamine (dioctadec-11-enoyl, n-C18:1) + adenosine 5'-monophosphate(2-) + diphosphate(3-) | cytosol | - | LKOMKNJG_00996 | -
2-acyl-glycerophospho-ethanolamine acyltransferase (n-C16:0) | 2-hexadecanoyl-sn-glycero-3-phosphoethanolamine zwitterion + ATP(4-) + hexadecanoate => adenosine 5'-monophosphate(2-) + 1,2-dihexadecanoyl-sn-glycero-3-phosphoethanolamine zwitterion + diphosphate(3-) | cytosol | 2.3.1.40 | LKOMKNJG_00996 | -
2-acyl-glycerophospho-glycerol acyltransferase (n-C16:0) | 2-Acyl-sn-glycero-3-phosphoglycerol (n-C16:0) + ATP(4-) + hexadecanoate => Phosphatidylglycerol (dihexadecanoyl, n-C16:0) + adenosine 5'-monophosphate(2-) + diphosphate(3-) | cytosol | - | LKOMKNJG_00996 | -
Lysophospholipase L2 (acyltransferase, 2-acyl-glycerophosphoglycerol, n-C16:0) | 2-Acyl-sn-glycero-3-phosphoglycerol (n-C16:0) + Phosphatidylglycerol (dihexadecanoyl, n-C16:0) => Acyl phosphatidylglycerol (n-C16:0) + sn-glycero-3-phosphoglycerol(1-) | cytosol | - | LKOMKNJG_05272 | -
Lysophospholipase L2 (acyltransferase, 2-acyl-glycerophosphoethanolamine, n-C16:0) | 2-hexadecanoyl-sn-glycero-3-phosphoethanolamine zwitterion + Phosphatidylglycerol (dihexadecanoyl, n-C16:0) => Acyl phosphatidylglycerol (n-C16:0) + glycerophosphatidylethanolamine | cytosol | - | LKOMKNJG_05272 | -
Acyl-phosphate:glycerol-3-phosphate acyltransferase (C16:0) | Hexadecanoyl-phosphate (n-C16:0) + sn-glycerol 3-phosphate(2-) => 1-palmitoyl-sn-glycerol 3-phosphate(2-) + hydron + phosphate | cytosol | - | LKOMKNJG_00757 | -
1-hexadecanoyl-sn-glycerol 3-phosphate O-acyltransferase (n-C16:0) | 1-palmitoyl-sn-glycerol 3-phosphate(2-) + Palmitoyl-ACP (n-C16:0ACP) => Acyl carrier protein + 1,2-dihexadecanoyl-sn-glycerol-3-phosphate(2-) | cytosol | - | LKOMKNJG_00795 | -
Phosphatidate phosphatase (n-C16:0) | H2O + 1,2-dihexadecanoyl-sn-glycerol-3-phosphate(2-) => 1,2-dipalmitoyl-sn-glycerol + phosphate | cytosol | 3.1.3.4 | LKOMKNJG_02882 | -
diacylglycerol kinase (n-C16:0) | 1,2-dipalmitoyl-sn-glycerol + ATP(4-) => ADP(3-) + hydron + 1,2-dihexadecanoyl-sn-glycerol-3-phosphate(2-) | cytosol | 2.7.1.107 | LKOMKNJG_05036 | -
Acylphosphatase (C12:0) | Dodecanoly-phosphate (n-C12:0) + H2O => dodecanoate + 2 hydron + phosphate | cytosol | - | LKOMKNJG_03522 | -
2-acyl-glycerophospho-ethanolamine acyltransferase (n-C12:0) | 2-Acyl-sn-glycero-3-phosphoethanolamine (n-C12:0) + ATP(4-) + dodecanoate => Phosphatidylethanolamine (didodecanoyl, n-C12:0) + adenosine 5'-monophosphate(2-) + diphosphate(3-) | cytosol | - | LKOMKNJG_00996 | -
2-acyl-glycerophospho-glycerol acyltransferase (n-C12:0) | 2-Acyl-sn-glycero-3-phosphoglycerol (n-C12:0) + ATP(4-) + dodecanoate => Phosphatidylglycerol (didodecanoyl, n-C12:0) + adenosine 5'-monophosphate(2-) + diphosphate(3-) | cytosol | - | LKOMKNJG_00996 | -
Acylphosphatase (C18:0) | Octadecanoyl-phosphate (n-C18:0) + H2O => 2 hydron + octadecanoate + phosphate | cytosol | - | LKOMKNJG_03522 | -
2-acyl-glycerophospho-glycerol acyltransferase (n-C18:0) | 2-Acyl-sn-glycero-3-phosphoglycerol (n-C18:0) + ATP(4-) + octadecanoate => Phosphatidylglycerol (dioctadecanoyl, n-C18:0) + adenosine 5'-monophosphate(2-) + diphosphate(3-) | cytosol | - | LKOMKNJG_00996 | -
Lysophospholipase L2 (acyltransferase, 2-acyl-glycerophosphoethanolamine, n-C18:0) | 2-octadecanoyl-sn-glycero-3-phosphoethanolamine + Phosphatidylglycerol (dioctadecanoyl, n-C18:0) => Acyl phosphatidylglycerol (n-C18:0) + glycerophosphatidylethanolamine | cytosol | - | LKOMKNJG_05272 | -
2-acyl-glycerophospho-ethanolamine acyltransferase (n-C18:0) | 2-octadecanoyl-sn-glycero-3-phosphoethanolamine + ATP(4-) + octadecanoate => adenosine 5'-monophosphate(2-) + 1,2-distearoylphosphatidylethanolamine zwitterion + diphosphate(3-) | cytosol | 2.3.1.40 | LKOMKNJG_00996 | -
Acylphosphatase (C16:1) | Hexadecanoyl-phosphate (n-C16:1) + H2O => 2 hydron + palmitoleate + phosphate | cytosol | - | LKOMKNJG_03522 | -
2-acyl-glycerophospho-ethanolamine acyltransferase (n-C16:1) | 2-Acyl-sn-glycero-3-phosphoethanolamine (n-C16:1) + ATP(4-) + palmitoleate => Phosphatidylethanolamine (dihexadec-9enoyl, n-C16:1) + adenosine 5'-monophosphate(2-) + diphosphate(3-) | cytosol | - | LKOMKNJG_00996 | -
2-acyl-glycerophospho-glycerol acyltransferase (n-C16:1) | 2-Acyl-sn-glycero-3-phosphoglycerol (n-C16:1) + ATP(4-) + palmitoleate => Phosphatidylglycerol (dihexadec-9-enoyl, n-C16:1) + adenosine 5'-monophosphate(2-) + diphosphate(3-) | cytosol | - | LKOMKNJG_00996 | -
Lysophospholipase L2 (acyltransferase, 2-acyl-glycerophosphoglycerol, n-C16:1) | 2-Acyl-sn-glycero-3-phosphoglycerol (n-C16:1) + Phosphatidylglycerol (dihexadec-9-enoyl, n-C16:1) => Acyl phosphatidylglycerol (n-C16:1) + sn-glycero-3-phosphoglycerol(1-) | cytosol | - | LKOMKNJG_05272 | -
Cyclopropane fatty acid synthase (Phosphatidylglycerol, n-C16:0) | Phosphatidylglycerol (dihexadec-9-enoyl, n-C16:1) + 2 (S)-S-adenosyl-L-methionine => Cyclopropane phosphatidylglycerol (dihexadec-9,10-cyclo-anoyl, n-C16:0 cyclo) + 2 S-adenosyl-L-homocysteine zwitterion + 2 hydron | cytosol | - | LKOMKNJG_02419 | -
Lysophospholipase L2 (acyltransferase, 2-acyl-glycerophosphoethanolamine, n-C16:1) | 2-Acyl-sn-glycero-3-phosphoethanolamine (n-C16:1) + Phosphatidylglycerol (dihexadec-9-enoyl, n-C16:1) => Acyl phosphatidylglycerol (n-C16:1) + glycerophosphatidylethanolamine | cytosol | - | LKOMKNJG_05272 | -
Acylphosphatase (C14:1) | Tetradecanoyl-phosphate (n-C14:1) + H2O => 2 hydron + phosphate + myristoleate | cytosol | - | LKOMKNJG_03522 | -
2-acyl-glycerophospho-ethanolamine acyltransferase (n-C14:1) | 2-Acyl-sn-glycero-3-phosphoethanolamine (n-C14:1) + ATP(4-) + myristoleate => Phosphatidylethanolamine (ditetradec-7-enoyl, n-C14:1) + adenosine 5'-monophosphate(2-) + diphosphate(3-) | cytosol | - | LKOMKNJG_00996 | -
2-acyl-glycerophospho-glycerol acyltransferase (n-C14:1) | 2-Acyl-sn-glycero-3-phosphoglycerol (n-C14:1) + ATP(4-) + myristoleate => Phosphatidylglycerol (ditetradec-7-enoyl, n-C14:1) + adenosine 5'-monophosphate(2-) + diphosphate(3-) | cytosol | - | LKOMKNJG_00996 | -
Acylphosphatase (C14:0) | Tetradecanoyl-phosphate (n-C14:0) + H2O => 2 hydron + phosphate + tetradecanoate | cytosol | - | LKOMKNJG_03522 | -
2-acyl-glycerophospho-ethanolamine acyltransferase (n-C14:0) | PE(0:0/14:0) + ATP(4-) + tetradecanoate => Phosphatidylethanolamine (ditetradecanoyl, n-C14:0) + adenosine 5'-monophosphate(2-) + diphosphate(3-) | cytosol | - | LKOMKNJG_00996 | -
2-acyl-glycerophospho-glycerol acyltransferase (n-C14:0) | 2-Acyl-sn-glycero-3-phosphoglycerol (n-C14:0) + ATP(4-) + tetradecanoate => Phosphatidylglycerol (ditetradecanoyl, n-C14:0) + adenosine 5'-monophosphate(2-) + diphosphate(3-) | cytosol | - | LKOMKNJG_00996 | -
Lysophospholipase L2 (acyltransferase, 2-acyl-glycerophosphoglycerol, n-C14:0) | 2-Acyl-sn-glycero-3-phosphoglycerol (n-C14:0) + Phosphatidylglycerol (ditetradecanoyl, n-C14:0) => Acyl phosphatidylglycerol (n-C14:0) + sn-glycero-3-phosphoglycerol(1-) | cytosol | - | LKOMKNJG_05272 | -
Lysophospholipase L2 (acyltransferase, 2-acyl-glycerophosphoethanolamine, n-C14:0) | PE(0:0/14:0) + Phosphatidylglycerol (ditetradecanoyl, n-C14:0) => Acyl phosphatidylglycerol (n-C14:0) + glycerophosphatidylethanolamine | cytosol | - | LKOMKNJG_05272 | -
Glycerol-3-phosphate acyltransferase (C14:0) | Myristoyl-ACP (n-C14:0ACP) + sn-glycerol 3-phosphate(2-) => 1-tetradecanoyl-sn-glycerol 3-phosphate + Acyl carrier protein | cytosol | - | LKOMKNJG_03226 and LKOMKNJG_05037 | -
Glycerol-3-phosphate acyltransferase (C16:0) | Palmitoyl-ACP (n-C16:0ACP) + sn-glycerol 3-phosphate(2-) => 1-palmitoyl-sn-glycerol 3-phosphate(2-) + Acyl carrier protein | cytosol | - | LKOMKNJG_03226 and LKOMKNJG_05037 | -
Glycerol-3-phosphate acyltransferase (C16:1) | Cis-hexadec-9-enoyl-[acyl-carrier protein] (n-C16:1) + sn-glycerol 3-phosphate(2-) => 1-hexadec-9-enoyl-sn-glycerol 3-phosphate + Acyl carrier protein | cytosol | - | LKOMKNJG_03226 and LKOMKNJG_05037 | -
Phosphatidylglycerol synthase (n-C16:0) | CDP-dipalmitoyl-sn-glycerol(2-) + sn-glycerol 3-phosphate(2-) => Phosphatidylglycerophosphate (dihexadecanoyl, n-C16:0) + cytidine 5'-monophosphate(2-) + hydron | cytosol | - | LKOMKNJG_02134 | -
Phosphatidylglycerol phosphate phosphatase (n-C16:0) | Phosphatidylglycerophosphate (dihexadecanoyl, n-C16:0) + H2O => Phosphatidylglycerol (dihexadecanoyl, n-C16:0) + phosphate | cytosol | - | LKOMKNJG_04117 or LKOMKNJG_02882 | -
Phosphatidylglycerol synthase (n-C16:1) | CDP-1,2-dihexadec-9-enoylglycerol + sn-glycerol 3-phosphate(2-) => Phosphatidylglycerophosphate (dihexadec-9-enoyl, n-C16:1) + cytidine 5'-monophosphate(2-) + hydron | cytosol | - | LKOMKNJG_02134 | -
Phosphatidylglycerol phosphate phosphatase (n-C16:1) | Phosphatidylglycerophosphate (dihexadec-9-enoyl, n-C16:1) + H2O => Phosphatidylglycerol (dihexadec-9-enoyl, n-C16:1) + phosphate | cytosol | - | LKOMKNJG_04117 or LKOMKNJG_02882 | -
Phosphatidylglycerol synthase (n-C14:0) | CDP-1,2-ditetradecanoylglycerol + sn-glycerol 3-phosphate(2-) => Phosphatidylglycerophosphate (ditetradecanoyl, n-C14:0) + cytidine 5'-monophosphate(2-) + hydron | cytosol | - | LKOMKNJG_02134 | -
Phosphatidylglycerol phosphate phosphatase (n-C14:0) | Phosphatidylglycerophosphate (ditetradecanoyl, n-C14:0) + H2O => Phosphatidylglycerol (ditetradecanoyl, n-C14:0) + phosphate | cytosol | - | LKOMKNJG_04117 or LKOMKNJG_02882 | -
Phosphatidylglycerol synthase (n-C18:1) | CDP-1,2-dioctadec-11-enoylglycerol + sn-glycerol 3-phosphate(2-) => Phosphatidylglycerophosphate (dioctadec-11-enoyl, n-C18:1) + cytidine 5'-monophosphate(2-) + hydron | cytosol | - | LKOMKNJG_02134 | -
Phosphatidylglycerol phosphate phosphatase (n-C18:1) | Phosphatidylglycerophosphate (dioctadec-11-enoyl, n-C18:1) + H2O => Phosphatidylglycerol (dioctadec-11-enoyl, n-C18:1) + phosphate | cytosol | - | LKOMKNJG_02882 or LKOMKNJG_04117 | -
Glycerol-3-phosphate acyltransferase (C18:0) | Octadecanoyl-ACP (n-C18:0ACP) + sn-glycerol 3-phosphate(2-) => 1-stearoyl-sn-glycero-3-phosphate(2-) + Acyl carrier protein | cytosol | - | LKOMKNJG_03226 and LKOMKNJG_05037 | -
Glycerol-3-phosphate acyltransferase (C12:0) | Dodecanoyl-ACP (n-C12:0ACP) + sn-glycerol 3-phosphate(2-) => 1-lauroyl-sn-glycerol 3-phosphate(2-) + Acyl carrier protein | cytosol | - | LKOMKNJG_03226 and LKOMKNJG_05037 | -
CDP-Diacylglycerol pyrophostatase (n-C12:0) | CDP-1,2-didodecanoylglycerol + H2O => 1,2-didodecanoyl-sn-glycerol 3-phosphate + cytidine 5'-monophosphate(2-) + 2 hydron | cytosol | - | LKOMKNJG_05174 | -

Subsystem: Glycerophospholipid Metabolism